Amino sugar and nucleotide sugar metabolism in Pantoea agglomerans
Subsystem of KBase model GCF_001709315.1, a genome-scale metabolic model of Pantoea agglomerans. It holds 13 reactions and 13 genes.
The model file names no subsystems; reactions are grouped by the subsystem or pathway that their identifiers have in BiGG, VMH, KEGG or MetaCyc, so a group may be only a fragment of its pathway.

1. N-Acetyl-D-glucosamine-6-phosphate amidohydrolase (rxn01484_c0), EC 3.5.1.25
   H2O + N-Acetyl-D-glucosamine 6-phosphate <-> Acetate + D-Glucosamine phosphate  (cytosol)
   Genes: BEE12_RS12390

2. D-glucosamine-6-phosphate aminohydrolase (ketol isomerizing) (rxn00552_c0), EC 3.5.99.6
   H2O + D-Glucosamine phosphate -> NH3 + D-fructose-6-phosphate  (cytosol)
   Genes: BEE12_RS12395

3. D-Glucosamine 1-phosphate 1,6-phosphomutase (rxn01485_c0), EC 5.4.2.10
   D-Glucosamine1-phosphate <-> D-Glucosamine phosphate  (cytosol)
   Genes: BEE12_RS09275

4. UDP-N-acetylmuramate:NADP+ oxidoreductase (rxn02285_c0), EC 1.1.1.158, 1.3.1.98
   NADP + UDP-MurNAc <-> NADPH + H+ + UDP-N-acetylglucosamine enolpyruvate  (cytosol)
   Genes: BEE12_RS07780

5. Phosphoenolpyruvate:UDP-N-acetyl-D-glucosamine 1-carboxyvinyl-transferase (rxn00461_c0), EC 2.5.1.7
   UDP-N-acetylglucosamine + Phosphoenolpyruvate <-> Phosphate + UDP-N-acetylglucosamine enolpyruvate  (cytosol)
   Genes: BEE12_RS09145

6. chitobiose N-acetylglucosaminohydrolase (rxn00016_c0), EC 3.2.1.52
   H2O + Chitobiose -> 2 N-Acetyl-D-glucosamine  (cytosol)
   Genes: BEE12_RS09405 and BEE12_RS12885

7. Acetyl-CoA:D-glucosamine-1-phosphate N-acetyltransferase (rxn03638_c0), EC 2.3.1.157
   Acetyl-CoA + D-Glucosamine1-phosphate -> CoA + H+ + N-Acetyl-D-glucosamine1-phosphate  (cytosol)
   Genes: BEE12_RS06805

8. UTP:N-acetyl-alpha-D-glucosamine-1-phosphate uridylyltransferase (rxn00293_c0), EC 2.7.7.23
   UTP + N-Acetyl-D-glucosamine1-phosphate <-> PPi + UDP-N-acetylglucosamine  (cytosol)
   Genes: BEE12_RS06805

9. UDP-N-acetyl-D-glucosamine 2-epimerase (rxn00292_c0), EC 3.2.1.183, 5.1.3.14
   H2O + UDP-N-acetylglucosamine -> UDP + N-Acetyl-D-mannosamine  (cytosol)
   Genes: BEE12_RS07440

10. ATP:N-acyl-D-mannosamine 6-phosphotransferase (rxn01951_c0), EC 2.7.1.60
   ATP + N-Acetyl-D-mannosamine <-> ADP + H+ + N-Acetylmannosamine 6-phosphate  (cytosol)
   Genes: BEE12_RS23460

11. UDP-N-acetyl-D-glucosamine 4-epimerase (rxn00295_c0), EC 5.1.3.2, 5.1.3.7
   UDP-N-acetylglucosamine <-> UDP-N-acetyl-D-galactosamine  (cytosol)
   Genes: BEE12_RS20140 and BEE12_RS00465

12. UDP-N-acetyl-D-glucosamine 2-epimerase (rxn00297_c0), EC 5.1.3.14
   UDP-N-acetylglucosamine <-> UDP-N-acetyl-D-mannosamine  (cytosol)
   Genes: BEE12_RS07440

13. UDP-N-acetyl-D-mannosamine:NAD+ 1-oxidoreductase (rxn02377_c0), EC 1.1.1.-, 1.1.1.336
   H2O + 2 NAD + UDP-N-acetyl-D-mannosamine <-> 2 NADH + 3 H+ + UDP-N-acetyl-D-mannosaminouronate  (cytosol)
   Genes: BEE12_RS07445